AGORA2 Staphylococcus lugdunensis N920143: Propanoate metabolism
Organism: Staphylococcus lugdunensis N920143
12 reactions and 22 genes.

reaction | equation | compartment | EC | gene rule | PMID
2HBO: 2-Hydroxybutyrate:NAD+ Oxidoreductase | 2-Hydroxybutyrate + NAD+ <=> 2-Oxobutanoate + H+ + NADH | cytosol | 1.1.1.27 | SLUG_RS02215 or SLUG_RS00365 or WP_002478606.1 or AL499_RS07075 [WP_002460942.1] | -
OBTFL: 2-Oxobutanoate formate lyase | 2-Oxobutanoate + CoA => Formate + Propanoyl-CoA | cytosol | 2.3.1.54 | SLUG_RS00825 | -
PPCOACAT: Propanoyl-CoA:acetyl-CoA C-acyltransferase | choloyl-CoA(4-) + Propanoyl-CoA <=> 3alpha,7alpha,12alpha-trihydroxy-24-oxo-5beta-cholestan-26-oyl-CoA(4-) + CoA | cytosol | - | SLUG_RS10275 | -
PTA2: Phosphate acetyltransferase | phosphate + Propanoyl-CoA => CoA + Propanoyl phosphate | cytosol | 2.3.1.8 | SLUG_RS11145 or pta [WP_002459883.1] | -
PPAKr: Propionate kinase | ADP + Propanoyl phosphate <=> ATP + Propionate | cytosol | 2.7.2.1 | SLUG_RS06165 or AL499_RS00470 [WP_002458863.1] | -
ACCOAL: Acetate Coenzyme A Ligase (ADP-Forming) | ATP + CoA + Propionate => ADP + phosphate + Propanoyl-CoA | cytosol | 6.2.1.13 | unknown gene and SLUG_RS06060 | -
PYRCT: S 2 Methyl 3 oxopropanoyl CoA pyruvate carboxyltransferase | (S)-methylmalonyl-CoA(5-) + Pyruvate <=> Oxaloacetate + Propanoyl-CoA | cytosol | - | SLUG_RS08530 or WP_037553650.1 | -
MALCOAPYRCT: Malonyl CoA pyruvate carboxytransferase | Malonyl-CoA + Pyruvate <=> Acetyl-CoA + Oxaloacetate | cytosol | - | SLUG_RS08530 or WP_037553650.1 | -
AACOAT: Acetoacetyl Coenzyme A:Acetate Coa-Transferase | Acetoacetate + ATP + CoA => Acetoacetyl-CoA + AMP + Diphosphate | cytosol | 6.2.1.16 | (WP_012990868.1 or SLUG_RS08350 or WP_002479046.1 or SLUG_RS00315) and unknown gene | -
BFAPT: ATP:branched-chain-fatty-acid 1-phosphotransferase | ATP + H+ + Isobutyrate, 2-Methylpropanoate <=> 2-Methylpropanoyl phosphate + ADP | cytosol | - | WP_002478248.1 or WP_002478205.1 | -
MMCOAH: (S)-Methylmalonyl-CoA hydrolase | H2O + (S)-methylmalonyl-CoA(5-) <=> Methylmalonate + CoA + H+ | cytosol | - | SLUG_RS05365 | -
MMSAD5: 3-Oxopropanoate:NADP+ oxidoreductase (decarboxylating, CoA-acetylating) | CoA + 3-oxopropanoate + NADP+ <=> H+ + Malonyl-CoA + NADPH | cytosol | - | WP_002478206.1 or SLUG_RS07475 | -

Genes: SLUG_RS02215, SLUG_RS00365, WP_002478606.1, AL499_RS07075, WP_012990868.1, SLUG_RS08350, WP_002479046.1, SLUG_RS00315, SLUG_RS06060, WP_002478248.1, WP_002478205.1, SLUG_RS08530, WP_037553650.1, SLUG_RS05365, WP_002478206.1, SLUG_RS07475, SLUG_RS00825, SLUG_RS06165, AL499_RS00470, SLUG_RS10275, SLUG_RS11145, pta